One subsystem of EMBL GEMs Rahnella aquatilis HX2, a genome-scale metabolic model of Rahnella aquatilis HX2: 16 reactions and 18 genes.
The model file names no subsystems; reactions are grouped by the subsystem or pathway that their identifiers have in BiGG, VMH, KEGG or MetaCyc, so a group may be only a fragment of its pathway.

reaction | equation | compartment | EC | gene rule | PMID
Allantoate amidinohydrolase  reversible | Allantoate + H2O ⇌ (-)-Ureidoglycolate + Urea | cytosol | 3.5.3.4 | WP_014411526.1 | -
Phosphoribosylpyrophosphate synthetase | ATP + Alpha-D-Ribose 5-phosphate ⇌ AMP + H+ + 5-Phospho-alpha-D-ribose 1-diphosphate | cytosol | 2.7.6.1 | WP_013575591.1 | -
ATP phosphoribosyltransferase | ATP + 5-Phospho-alpha-D-ribose 1-diphosphate → Diphosphate + 1-(5-Phosphoribosyl)-ATP | cytosol | 2.4.2.17 | WP_013575087.1 | -
Phosphoribosyl-ATP pyrophosphatase | H2O + 1-(5-Phosphoribosyl)-ATP → H+ + Diphosphate + 1-(5-Phosphoribosyl)-AMP | cytosol | 3.6.1.31 | WP_037034927.1 | -
Phosphoribosyl-AMP cyclohydrolase | H2O + 1-(5-Phosphoribosyl)-AMP → 1-(5-Phosphoribosyl)-5-[(5-phosphoribosylamino)methylideneamino]imidazole-4-carboxamide | cytosol | 3.5.4.19 | WP_037034927.1 | -
1-(5-phosphoribosyl)-5-[(5-phosphoribosylamino)methylideneamino)imidazole-4-carboxamide isomerase | 1-(5-Phosphoribosyl)-5-[(5-phosphoribosylamino)methylideneamino]imidazole-4-carboxamide ⇌ 5-[(5-phospho-1-deoxyribulos-1-ylamino)methylideneamino]-1-(5-phosphoribosyl)imidazole-4-carboxamide | cytosol | 5.3.1.16 | WP_013575082.1 or WP_013577302.1 | -
Imidazole-glycerol-3-phosphate synthase | L-Glutamine + 5-[(5-phospho-1-deoxyribulos-1-ylamino)methylideneamino]-1-(5-phosphoribosyl)imidazole-4-carboxamide → 5-Amino-1-(5-Phospho-D-ribosyl)imidazole-4-carboxamide + D-erythro-1-(Imidazol-4-yl)glycerol 3-phosphate + L-Glutamate + H+ | cytosol | 4.1.3.- | WP_013575083.1 and WP_015689708.1 | -
Imidazoleglycerol-phosphate dehydratase | D-erythro-1-(Imidazol-4-yl)glycerol 3-phosphate → H2O + 3-(Imidazol-4-yl)-2-oxopropyl phosphate | cytosol | 4.2.1.19 | WP_013575084.1 | -
Histidinol-phosphate transaminase | L-Glutamate + 3-(Imidazol-4-yl)-2-oxopropyl phosphate → 2-Oxoglutarate + L-Histidinol phosphate | cytosol | 2.6.1.9 | WP_013575085.1 | -
Histidinol-phosphatase | H2O + L-Histidinol phosphate → L-Histidinol + Phosphate | cytosol | 3.1.3.15 | WP_013575084.1 | -
Histidinol dehydrogenase | H2O + L-Histidinol + 2 NAD+ → 3 H+ + L-Histidine + 2 NADH | cytosol | 1.1.1.23 | WP_013575086.1 or WP_015689925.1 | -
Histidase r | L-Histidine → Ammonium + Urocanate | cytosol | 4.3.1.3 | WP_013575475.1 or WP_015689987.1 | -
Urocanase | H2O + Urocanate → 4-Imidazolone-5-propanoate | cytosol | 4.2.1.49 | WP_015689922.1 | -
Imidazolonepropionase | H2O + 4-Imidazolone-5-propanoate → H+ + N-Formimidoyl-L-glutamate | cytosol | 3.5.2.7 | WP_013575468.1 | -
FORGLUIH | 2 H+ + H2O + N-Formimidoyl-L-glutamate → Ammonia + N-Formyl-L-glutamate | cytosol | 3.5.3.13 | WP_015689918.1 | -
N-Formyl-L-glutamate amidohydrolase | H2O + N-Formyl-L-glutamate → Formate + L-Glutamate + 2 H+ | cytosol | 3.5.1.68 | WP_013575467.1 | -

Genes: WP_014411526.1, WP_013575087.1, WP_015689918.1, WP_013575475.1, WP_015689987.1, WP_013575086.1, WP_015689925.1, WP_013575084.1, WP_013575085.1, WP_013575083.1, WP_015689708.1, WP_013575468.1, WP_013575467.1, WP_037034927.1, WP_013575082.1, WP_013577302.1, WP_013575591.1, WP_015689922.1

Subsystem: Histidine metabolism